Phenylobacterium-zucineum (paromita98/RECONSTRUCTION-OF-GENOME-SCALE-METABOLIC-MODEL): L-valine degradation III (oxidative Stickland reaction)
Organism: Phenylobacterium zucineum
4 reactions and 3 genes.

1. L-Leucine:2-oxoglutarate aminotransferase, EC 2.6.1.42
   2-Oxoglutarate + L-Leucine ⇌ L-Glutamate + 4MOP  (cytosol)
   Genes: NC_011144_1_2259604_2258531 or NC_011144_1_2675833_2674814

2. L-Valine:2-oxoglutarate aminotransferase, EC 2.6.1.42
   2-Oxoglutarate + L-Valine ⇌ L-Glutamate + 3-Methyl-2-oxobutanoate  (cytosol)
   Genes: NC_011144_1_2259604_2258531 or NC_011144_1_2675833_2674814

3. L-Isoleucine:2-oxoglutarate aminotransferase, EC 2.6.1.42
   2-Oxoglutarate + L-Isoleucine ⇌ L-Glutamate + 3MOP  (cytosol)
   Genes: NC_011144_1_2259604_2258531 or NC_011144_1_2675833_2674814

4. 2-oxobutanoate:ferredoxin 2-oxidoreductase (CoA-propionylating), EC 1.2.7.1, 1.2.7.2
   CoA + 2-Oxobutyrate + 2 Oxidizedferredoxin → CO2 + H+ + Propionyl-CoA + 2 Reducedferredoxin  (cytosol)
   Genes: NC_011143_1_152182_150575

Genes: NC_011144_1_2259604_2258531, NC_011144_1_2675833_2674814, NC_011143_1_152182_150575